One subsystem of iEZ481_PCA_Gluc (JuBiotech/Supplement_to_Heinzel_et_al._MaxEnt_2024), a genome-scale metabolic model of an organism or community that the file does not name: 1 reaction.

Boundary reactions, extracellular, closed by default: h.

Subsystem: slipe